Mergem of draft translated to metanetx (mergem v1.1.0) (natJimenez/eukaryo_methods): Reactions with no subsystem (part 46 of 49)
Organism: an organism or community that the file does not name
3555 reactions and 4298 genes.

3212. S-2-HYDROXY-ACID-OXIDASE-RXN (MNXR147253)
   oxygen + an (S)-2-hydroxyarboxylate => hydrogen peroxide + a 2-oxo carboxylate  (cytosol)
   Genes: gp_EGW__ZERO____NINE____TWO____ZERO____EIGHT______FOUR____SIX______ONE__ or gp_EGV__NINE____THREE____ZERO____EIGHT____FIVE______FOUR____SIX______ONE__

3213. S-ALKYLCYSTEINE-LYASE-RXN (MNXR147927)
   an S-alkyl-L-cysteine + H2O => pyruvate + ammonium + an alkyl-thiol  (cytosol)
   Genes: gp_EGW__ZERO____FIVE____THREE____ZERO____FOUR______FOUR____SIX______ONE__ or gp_EGW__ZERO____EIGHT____SEVEN____FIVE____ZERO______FOUR____SIX______ONE__ or gp_EGW__ONE____FOUR____ONE____SIX____FIVE______FOUR____SIX______ONE__

3214. Chondroitin 4-sulfotransferase, Golgi apparatus (MNXR104178)
   Chondroitin Sulfate B (Idoa2S-GalNac4S), Precursor 4 + 3'-Phosphoadenylyl Sulfate => Chondroitin Sulfate B (Idoa2S-GalNac4S), Precursor 5 + Adenosine 3,5-Bismonophosphate + H+  (Golgi apparatus)
   Genes: gp___ONE____ZERO____ZERO____SEVEN____SEVEN____ONE____TWO____FOUR____THREE__ or gp___ONE____ZERO____ZERO____SEVEN____FIVE____THREE____TWO____THREE____NINE__ or gp___ONE____ZERO____ZERO____SEVEN____SEVEN____ONE____THREE____ZERO____FOUR__ or gp___ONE____ZERO____ZERO____SEVEN____SIX____TWO____SIX____EIGHT____NINE__

3215. Uronyl 2-sulfotransferase, Golgi (MNXR104157)
   Chondroitin Sulfate B (Idoa2S-GalNac4S), Precursor 5 + 3'-Phosphoadenylyl Sulfate => H+ + Chondroitin Sulfate B / Dermatan Sulfate (Idoa2S-GalNac4S) Proteoglycan + Adenosine 3,5-Bismonophosphate  (Golgi apparatus)
   Genes: gp___ONE____ZERO____ZERO____SEVEN____SIX____ZERO____SEVEN____SIX____THREE__

3216. S-Adenosyl-L-Methionine:Histamine N-Tele-Methyltransferase, Extracellular (MNXR188824~~)
   S-Adenosyl-L-Methionine + Histamine => S-Adenosyl-L-Homocysteine + N(Tele)-Methylhistaminium + H+  (extracellular)
   Genes: gp___ONE____ZERO____ZERO____SEVEN____SIX____ONE____THREE____ZERO____ZERO__

3217. Sarcosine oxidase, peroxisomal (MNXR104272~)
   Oxygen + H2O + Sarcosine => Glycine + Formaldehyde + Hydrogen Peroxide  (compartment x)
   Genes: gp___ONE____ZERO____ZERO____SEVEN____SIX____FIVE____EIGHT____FIVE____EIGHT__

3218. Sphingoid base phosphate phosphatase  sphinganine 1 phosphatase   endoplasmic reticulum (MNXR104280~)
   H2O + (2S,3R)-2-Azaniumyl-3-Hydroxyoctadecyl Phosphate => Orthophosphate + Sphinganine  (endoplasmic reticulum)
   Genes: gp___ONE____ZERO____ZERO____SEVEN____SIX____SIX____EIGHT____SEVEN____ONE__

3219. Sphingoid base-phosphate phosphatase (sphinganine 1-phosphatase), endoplasmic reticulum (MNXR104282~~)
   H2O + Sphingosine 1-Phosphate => Sphingosine + Orthophosphate  (endoplasmic reticulum)
   Genes: gp___ONE____ZERO____ZERO____SEVEN____SIX____SIX____EIGHT____SEVEN____ONE__

3220. sedoheptulokinase (MNXR147450)
   ATP + D-sedoheptulose => H+ + ADP + D-sedoheptulose 7-phosphate  (cytosol)
   Genes: gp_EGW__ZERO____FOUR____FIVE____SEVEN____THREE______FOUR____SIX______ONE__

3221. 7,8-dihydrobiopterin:NADP+ oxidoreductase (MNXR151995)
   sepiapterin + NADPH + H+ => L-erythro-7,8-dihydrobiopterin + NADP+  (cytosol)
   Genes: gp_EGW__ZERO____TWO____NINE____SIX____NINE______FOUR____SIX______ONE__ or gp_EGV__NINE____FIVE____SEVEN____FIVE____ZERO______FOUR____SIX______ONE__ or gp_EGW__ZERO____TWO____NINE____TWO____FOUR______FOUR____SIX______ONE__ or gp_EGW__ZERO____NINE____NINE____SEVEN____THREE______FOUR____SIX______ONE__ or gp_EGW__ZERO____TWO____NINE____SEVEN____THREE______FOUR____SIX______ONE__

3222. Sphingosine-1-phosphate lyase (MNXR104366)
   H2O + Sphingosine 1-Phosphate => H+ + Ethanolamine Phosphate + Hexadecanoate (N-C16:0)  (endoplasmic reticulum)
   Genes: gp___ONE____ZERO____ZERO____SEVEN____SIX____ONE____FOUR____FOUR____ONE__

3223. Sialidase, lysosomal (MNXR104386)
   H2O + Keratan Sulfate I, Degradation Product 3 => N-Acetylneuraminate + Keratan Sulfate I, Degradation Product 4  (compartment l)
   Genes: gp___ONE____ZERO____ZERO____SIX____EIGHT____NINE____THREE____SEVEN____THREE__ or gp___ONE____ZERO____ZERO____SEVEN____SEVEN____TWO____ZERO____FIVE____FIVE__ or gp___ONE____ZERO____ZERO____SEVEN____SIX____SEVEN____FOUR____FOUR____SIX__ or gp___ONE____ZERO____ZERO____SEVEN____FIVE____THREE____NINE____SEVEN____THREE__

3224. Sialidase, lysosomal (MNXR104387)
   H2O + Keratan Sulfate Ii (Core 2-Linked) => N-Acetylneuraminate + Keratan Sulfate Ii (Core 2-Linked), Degradation Product 1  (compartment l)
   Genes: gp___ONE____ZERO____ZERO____SIX____EIGHT____NINE____THREE____SEVEN____THREE__ or gp___ONE____ZERO____ZERO____SEVEN____SEVEN____TWO____ZERO____FIVE____FIVE__ or gp___ONE____ZERO____ZERO____SEVEN____SIX____SEVEN____FOUR____FOUR____SIX__ or gp___ONE____ZERO____ZERO____SEVEN____FIVE____THREE____NINE____SEVEN____THREE__

3225. Sialidase, lysosomal (MNXR104388)
   H2O + Keratan Sulfate Ii (Core 4-Linked) => N-Acetylneuraminate + Keratan Sulfate Ii (Core 4-Linked), Degradation Product 1  (compartment l)
   Genes: gp___ONE____ZERO____ZERO____SIX____EIGHT____NINE____THREE____SEVEN____THREE__ or gp___ONE____ZERO____ZERO____SEVEN____SEVEN____TWO____ZERO____FIVE____FIVE__ or gp___ONE____ZERO____ZERO____SEVEN____SIX____SEVEN____FOUR____FOUR____SIX__ or gp___ONE____ZERO____ZERO____SEVEN____FIVE____THREE____NINE____SEVEN____THREE__

3226. Sialidase, lysosomal (MNXR104385)
   De-Fuc, Reducing GlcNac Removed Form Of Pa6 (w/o Peptide Linkage) + 2 H2O => De-Fuc, Reducing GlcNac Removed, De-Sia Form Of Pa6 (W/O Peptide Linkage) + 2 N-Acetylneuraminate  (compartment l)
   Genes: gp___ONE____ZERO____ZERO____SIX____EIGHT____NINE____THREE____SEVEN____THREE__ or gp___ONE____ZERO____ZERO____SEVEN____SEVEN____TWO____ZERO____FIVE____FIVE__ or gp___ONE____ZERO____ZERO____SEVEN____SIX____SEVEN____FOUR____FOUR____SIX__ or gp___ONE____ZERO____ZERO____SEVEN____FIVE____THREE____NINE____SEVEN____THREE__

3227. Beta-galactosidase, lysosomal (MNXR99944)
   De-Fuc, Reducing GlcNac Removed, De-Sia Form Of Pa6 (W/O Peptide Linkage) + 2 H2O => 2 D-Galactose + De-Fuc, Reducing GlcNac Removed, De-Sia, De-Gal Form Of Pa6 (W/O Peptide Linkage)  (compartment l)
   Genes: (gp___ONE____ZERO____ZERO____SIX____EIGHT____NINE____THREE____SEVEN____THREE__ and gp___ONE____ZERO____ZERO____SEVEN____SEVEN____TWO____ZERO____FIVE____FIVE__ and gp___ONE____ZERO____ZERO____SEVEN____SIX____SEVEN____FOUR____FOUR____SIX__ and gp___ONE____ZERO____ZERO____SEVEN____FIVE____THREE____NINE____SEVEN____THREE__) or (gp___ONE____ZERO____ZERO____SEVEN____SEVEN____TWO____ZERO____FIVE____FIVE__ and gp___ONE____ZERO____ZERO____SEVEN____SIX____SEVEN____FOUR____FOUR____SIX__)

3228. Beta-N-acetylhexosaminidase, lysosomal (MNXR95629)
   2 H2O + De-Fuc, Reducing GlcNac Removed, De-Sia, De-Gal Form Of Pa6 (W/O Peptide Linkage) => 2 N-Acetyl-D-Glucosamine + (Alpha-D-Mannosyl)2-Beta-D-Mannosyl-N-Acetylglucosamine  (compartment l)
   Genes: gp___ONE____ZERO____ZERO____SEVEN____FIVE____ZERO____FIVE____FIVE____TWO__ or (gp___ONE____ZERO____ZERO____SEVEN____SIX____SIX____NINE____SIX____ZERO__ and gp___ONE____ZERO____ZERO____SEVEN____FIVE____SIX____SIX____SIX____THREE__ and gp___ONE____ZERO____ZERO____SEVEN____FIVE____SIX____NINE____FIVE____ONE__) or (gp___ONE____ZERO____ZERO____SEVEN____FIVE____ZERO____FIVE____FIVE____TWO__ and gp___ONE____ZERO____ZERO____SEVEN____FIVE____SIX____SIX____SIX____THREE__ and gp___ONE____ZERO____ZERO____SEVEN____FIVE____SIX____NINE____FIVE____ONE__ and gp___ONE____ZERO____ZERO____SEVEN____SIX____SIX____NINE____SIX____ZERO__)

3229. Squalene monooxygenase (MNXR104447)
   NADPH + Oxygen + Squalene + H+ => H2O + NADP+ + Squalene 2,3-Epoxide  (cytosol)
   Genes: gp___ONE____ZERO____ZERO____SEVEN____SIX____FOUR____EIGHT____THREE____FOUR__

3230. Lanosterol synthase (MNXR101117~)
   Squalene 2,3-Epoxide => Lanosterol  (cytosol)
   Genes: gp___ONE____ZERO____ZERO____SEVEN____FIVE____THREE____FOUR____NINE____EIGHT__

3231. Cytochrome P450 lanosterol 14 alpha demethylase  NADP (MNXR145449)
   2 H+ + Lanosterol + 3 NADPH + 3 Oxygen => 4,4-Dimethyl-5Alpha-Cholesta-8,14,24-Trien-3Beta-Ol + Formate + 4 H2O + 3 NADP+  (cytosol)
   Genes: gp___ONE____ZERO____ZERO____SEVEN____FIVE____FIVE____THREE____EIGHT____FOUR__

3232. C 14 sterol reductase (MNXR149263)
   H+ + 4,4-Dimethyl-5Alpha-Cholesta-8,14,24-Trien-3Beta-Ol + NADPH => 14-Demethyllanosterol + NADP+  (cytosol)
   Genes: gp___ONE____ZERO____ZERO____SEVEN____SEVEN____ZERO____SIX____SIX____EIGHT__ or gp___ONE____ZERO____ZERO____SEVEN____SIX____SIX____THREE____SIX____TWO__

3233. Sphingomyelin phosphodiesterase 3, neutral membrane (neutral sphingomyelinase II) (MNXR104449~)
   H2O + Sphingomyelin => Choline Phosphate + N-Acylsphingosine + H+  (compartment l)
   Genes: gp___ONE____ZERO____ZERO____SEVEN____SIX____ONE____FOUR____THREE____FOUR__ or gp___ONE____ZERO____ZERO____SEVEN____SIX____ZERO____FIVE____FIVE____SEVEN__

3234. Sphingomyelinase (MNXR104451)
   H2O + Sphingosylphosphorylcholine => Choline Phosphate + Sphingosine + H+  (cytosol)
   Genes: gp___ONE____ZERO____ZERO____SEVEN____SEVEN____ONE____FIVE____FIVE____ZERO__

3235. Sphingosine kinase (MNXR104485~)
   ATP + Sphingosine => Sphingosine 1-Phosphate + ADP + H+  (cytosol)
   Genes: gp___ONE____ZERO____ZERO____SEVEN____SEVEN____FOUR____SEVEN____NINE____ZERO__ or gp___ONE____ZERO____ZERO____SEVEN____SIX____TWO____ZERO____FIVE____THREE__

3236. Sphingosine 1-phosphate phosphatase (MNXR104282~)
   H2O + Sphingosine 1-Phosphate => Orthophosphate + Sphingosine  (cytosol)
   Genes: gp___ONE____ZERO____ZERO____SEVEN____SEVEN____ONE____ONE____ZERO____SIX__ or gp___ONE____ZERO____ZERO____SEVEN____SIX____NINE____NINE____ZERO____FOUR__ or gp___ONE____ZERO____ZERO____SIX____EIGHT____NINE____ZERO____TWO____NINE__ or gp___ONE____ZERO____ZERO____SEVEN____SIX____NINE____NINE____NINE____ZERO__ or gp___ONE____ZERO____ZERO____SEVEN____SEVEN____FOUR____TWO____NINE____FIVE__ or gp___ONE____ZERO____ZERO____SEVEN____SEVEN____FOUR____FIVE____TWO____SEVEN__

3237. Sphinganine-1-phosphate palmitaldehyde-lyase Sphingolipid metabolism EC:4.1.2.27 (MNXR146423)
   Sphingosine 1-Phosphate => Hexadecenal + Ethanolamine Phosphate  (cytosol)
   Genes: gp___ONE____ZERO____ZERO____SEVEN____SIX____ONE____FOUR____FOUR____ONE__

3238. Beta-glucuronidation of simvastatin-acyl-glucuronide to simvastatin dihydroxy acid form (MNXR162725)
   H2O + simvastatin-acyl-glucuronide => D-Glucuronate + simvastatin dihydroxy acid form + H+  (endoplasmic reticulum)
   Genes: gp___ONE____ZERO____ZERO____SEVEN____FIVE____SEVEN____THREE____SIX____TWO__

3239. Conversion of simvastatin pro-drug to active form (MNXR162728)
   H2O + simvastatin lactone form => simvastatin dihydroxy acid form + H+  (cytosol)
   Genes: gp___ONE____ZERO____ZERO____SEVEN____SIX____TWO____EIGHT____TWO____SIX__

3240. Sphingosine Kinase 1 (MNXR189866~)
   ATP + Phytosphingosine => Phytosphingosine-1-Phosphate + ADP + H+  (cytosol)
   Genes: gp___ONE____ZERO____ZERO____SEVEN____SIX____TWO____ZERO____FIVE____THREE__

3241. Sphingosine Kinase 2 (MNXR104485~~)
   ATP + Sphingosine => H+ + ADP + Sphingosine 1-Phosphate  (nucleus)
   Genes: gp___ONE____ZERO____ZERO____SEVEN____SEVEN____FOUR____SEVEN____NINE____ZERO__

3242. Sphingosine Kinase 2 (MNXR188848~~)
   ATP + Sphinganine => (2S,3R)-2-Azaniumyl-3-Hydroxyoctadecyl Phosphate + ADP + H+  (nucleus)
   Genes: gp___ONE____ZERO____ZERO____SEVEN____SEVEN____FOUR____SEVEN____NINE____ZERO__

3243. Neutral Sphingomyelinase (MNXR104449~~)
   H2O + Sphingomyelin => Choline Phosphate + N-Acylsphingosine + H+  (nucleus)
   Genes: gp___ONE____ZERO____ZERO____SEVEN____SIX____ONE____FOUR____THREE____FOUR__

3244. Superoxide dismutase (MNXR191196)
   2 Superoxide + 2 H+ => Oxygen + Hydrogen Peroxide  (cytosol)
   Genes: gp___ONE____ZERO____ZERO____SEVEN____SIX____FIVE____ZERO____NINE____ONE__

3245. Superoxide dismutase, extracellular (MNXR191196~)
   2 H+ + 2 Superoxide => Hydrogen Peroxide + Oxygen  (extracellular)
   Genes: gp___ONE____ZERO____ZERO____SEVEN____SIX____FIVE____TWO____NINE____TWO__

3246. Superoxide dismutase (MNXR191196~~)
   2 H+ + 2 Superoxide => Hydrogen Peroxide + Oxygen  (mitochondrion)
   Genes: gp___ONE____ZERO____ZERO____SEVEN____SIX____ZERO____THREE____TWO____ZERO__

3247. Superoxide dismutase, nuclear (MNXR191196~~~)
   2 Superoxide + 2 H+ => Oxygen + Hydrogen Peroxide  (nucleus)
   Genes: gp___ONE____ZERO____ZERO____SEVEN____SIX____FIVE____ZERO____NINE____ONE__

3248. Superoxide dismutase, peroxisome (MNXR191196~~~~)
   2 Superoxide + 2 H+ => Hydrogen Peroxide + Oxygen  (compartment x)
   Genes: gp___ONE____ZERO____ZERO____SEVEN____SIX____FIVE____ZERO____NINE____ONE__

3249. Squalene synthase (MNXR104529)
   2 Farnesyl Diphosphate + NADPH + H+ => NADP+ + 2 Diphosphate + Squalene  (endoplasmic reticulum)
   Genes: gp___ONE____ZERO____ZERO____SIX____EIGHT____NINE____ONE____NINE____TWO__

3250. Squalene epoxidase  endoplasmic reticular  NADP (MNXR104447~)
   H+ + NADPH + Oxygen + Squalene => Squalene 2,3-Epoxide + H2O + NADP+  (endoplasmic reticulum)
   Genes: gp___ONE____ZERO____ZERO____SEVEN____SIX____FOUR____EIGHT____THREE____FOUR__

3251. Lanosterol synthase (MNXR101117~~)
   Squalene 2,3-Epoxide => Lanosterol  (endoplasmic reticulum)
   Genes: gp___ONE____ZERO____ZERO____SEVEN____FIVE____THREE____FOUR____NINE____EIGHT__

3252. Cytochrome P450 lanosterol 14-alpha-demethylase (MNXR145449~)
   Lanosterol + 2 H+ + 3 NADPH + 3 Oxygen => 4,4-Dimethyl-5Alpha-Cholesta-8,14,24-Trien-3Beta-Ol + Formate + 4 H2O + 3 NADP+  (endoplasmic reticulum)
   Genes: gp___ONE____ZERO____ZERO____SEVEN____SIX____TWO____ONE____EIGHT____NINE__

3253. C-14 sterol reductase (MNXR149263~)
   4,4-Dimethyl-5Alpha-Cholesta-8,14,24-Trien-3Beta-Ol + NADPH + H+ => 14-Demethyllanosterol + NADP+  (endoplasmic reticulum)
   Genes: gp___ONE____ZERO____ZERO____SEVEN____SIX____SIX____THREE____SIX____TWO__

3254. C-4 sterol methyl oxidase (4,4-dimethylzymosterol) (MNXR149953)
   14-Demethyllanosterol + 3 NADPH + 3 H+ + 3 Oxygen => 4Alpha-Methylzymosterol-4-Carboxylate + 4 H2O + 3 NADP+  (endoplasmic reticulum)
   Genes: gp___ONE____ZERO____ZERO____SEVEN____FIVE____FOUR____SEVEN____EIGHT____FOUR__

3255. C-3 sterol dehydrogenase (4-methylzymosterol) (MNXR95038)
   4Alpha-Methylzymosterol-4-Carboxylate + NADP+ => H+ + CO2 + 3-Keto-4-Methylzymosterol + NADPH  (endoplasmic reticulum)
   Genes: gp___ONE____ZERO____ZERO____SEVEN____SIX____FOUR____FOUR____TWO____NINE__

3256. C-4 methyl sterol oxidase (MNXR96419)
   3-Keto-4-Methylzymosterol + NADP+ + Oxygen => NADPH + CO2 + Zymosterol Intermediate 2 + H+  (endoplasmic reticulum)
   Genes: gp___ONE____ZERO____ZERO____SEVEN____SIX____FOUR____FOUR____TWO____NINE__

3257. C-3 sterol keto reductase (zymosterol) (MNXR151379)
   NADPH + H+ + Zymosterol Intermediate 2 => NADP+ + Zymosterol  (endoplasmic reticulum)
   Genes: gp___ONE____ZERO____THREE____ONE____SIX____ONE____ONE____ZERO____FOUR__

3258. 24-dehydrocholesterol reductase [Precursor] (MNXR97380)
   FADH2 + Zymosterol => FAD + Cholesta-8(9)-En-3Beta-Ol  (endoplasmic reticulum)
   Genes: gp___ONE____ZERO____ZERO____SEVEN____SIX____NINE____NINE____TWO____ZERO__

3259. 3-beta-hydroxysteroid-delta(8),delta(7)-isomerase (MNXR96687~)
   Cholesta-8(9)-En-3Beta-Ol => 5Alpha-Cholest-7-En-3Beta-Ol  (endoplasmic reticulum)
   Genes: gp___ONE____ZERO____ZERO____SEVEN____SIX____FIVE____SIX____THREE____NINE__

3260. Lathosterol oxidase (MNXR101245)
   5Alpha-Cholest-7-En-3Beta-Ol + H+ + NADPH + Oxygen => Cholesta-5,7-Dien-3Beta-Ol + 2 H2O + NADP+  (endoplasmic reticulum)
   Genes: gp___ONE____ZERO____ZERO____SEVEN____FIVE____TWO____NINE____SIX____ZERO__ or gp___ONE____ZERO____ZERO____SIX____EIGHT____NINE____TWO____SEVEN____FIVE__

3261. 7-dehydrocholesterol reductase (MNXR97384)
   Cholesta-5,7-Dien-3Beta-Ol + NADPH + H+ => Cholesterol + NADP+  (endoplasmic reticulum)
   Genes: gp___ONE____ZERO____ZERO____SEVEN____SEVEN____ONE____SEVEN____ZERO____ZERO__

3262. Lanosterol D24-reductase Biosynthesis of steroids EC:1.3.1.72 (MNXR96690)
   5Alpha-Cholest-7-En-3Beta-Ol + NADP+ <=> H+ + 5Alpha-Cholesta-7,24-Dien-3Beta-Ol + NADPH  (endoplasmic reticulum)
   Genes: gp___ONE____ZERO____ZERO____SEVEN____SIX____NINE____NINE____TWO____ZERO__

3263. 24-dehydrocholesterol reductase [Precursor] (MNXR97381)
   5Alpha-Cholesta-7,24-Dien-3Beta-Ol + FADH2 => FAD + 5Alpha-Cholest-7-En-3Beta-Ol  (endoplasmic reticulum)
   Genes: gp___ONE____ZERO____ZERO____SEVEN____SIX____NINE____NINE____TWO____ZERO__ or gp___ONE____ZERO____ZERO____SIX____EIGHT____NINE____TWO____SEVEN____FIVE__

3264. Lathosterol oxidase (MNXR101244)
   H+ + 5Alpha-Cholesta-7,24-Dien-3Beta-Ol + NADPH + Oxygen => 2 H2O + Cholesta-5,7,24-Trien-3Beta-Ol + NADP+  (endoplasmic reticulum)
   Genes: gp___ONE____ZERO____ZERO____SEVEN____FIVE____TWO____NINE____SIX____ZERO__

3265. 7-dehydrocholesterol reductase (MNXR97383)
   Cholesta-5,7,24-Trien-3Beta-Ol + NADPH + H+ => Desmosterol + NADP+  (endoplasmic reticulum)
   Genes: gp___ONE____ZERO____ZERO____SEVEN____SEVEN____ONE____SEVEN____ZERO____ZERO__

3266. 24-dehydrocholesterol reductase [Precursor] (MNXR97382)
   Desmosterol + FADH2 => Cholesterol + FAD  (endoplasmic reticulum)
   Genes: gp___ONE____ZERO____ZERO____SEVEN____SIX____NINE____NINE____TWO____ZERO__

3267. Desmosterol Reductase (MNXR97801~)
   NADPH + Desmosterol + H+ => Cholesterol + NADP+  (endoplasmic reticulum)
   Genes: gp___ONE____ZERO____ZERO____SEVEN____SIX____NINE____NINE____TWO____ZERO__

3268. 3-beta-hydroxysteroid-delta(8),delta(7)-isomerase (MNXR96689~)
   Zymosterol => 5Alpha-Cholesta-7,24-Dien-3Beta-Ol  (endoplasmic reticulum)
   Genes: gp___ONE____ZERO____ZERO____SEVEN____SIX____FIVE____SIX____THREE____NINE__

3269. Delta24-sterol reductase Biosynthesis of steroids EC:1.3.1.72 (MNXR105284)
   NADPH + H+ + Zymosterol => NADP+ + Cholesta-8(9)-En-3Beta-Ol  (endoplasmic reticulum)
   Genes: gp___ONE____ZERO____ZERO____SEVEN____SIX____NINE____NINE____TWO____ZERO__

3270. C-4 methyl sterol oxidase (MNXR96420)
   3-Keto-4-Methylzymosterol + NAD+ + Oxygen => CO2 + H+ + NADH + Zymosterol Intermediate 2  (endoplasmic reticulum)
   Genes: gp___ONE____ZERO____ZERO____SEVEN____FIVE____FOUR____SEVEN____EIGHT____FOUR__ or gp___ONE____ZERO____ZERO____SEVEN____SIX____FOUR____FOUR____TWO____NINE__

3271. Hydroxysteroid (17-Beta) Dehydrogenase 7 (MNXR189519)
   3 H+ + 3-Keto-4-Methylzymosterol + NADP+ <=> 4Alpha-Methylzymosterol + NADPH  (endoplasmic reticulum)
   Genes: gp___ONE____ZERO____ZERO____SEVEN____SIX____SEVEN____FIVE____EIGHT____ZERO__

3272. C-3 sterol dehydrogenase (4-methylzymosterol) (MNXR153124~)
   4Alpha-Methylzymosterol-4-Carboxylate + NAD+ => CO2 + 3-Keto-4-Methylzymosterol + NADH + H+  (endoplasmic reticulum)
   Genes: gp___ONE____ZERO____ZERO____SEVEN____SIX____FOUR____FOUR____TWO____NINE__

3273. Presqualene Diphosphate:Farnesyl-Diphosphate Farnesyltransferase (MNXR166199)
   Presqualene Diphosphate + NADPH + H+ <=> NADP+ + Diphosphate + Squalene  (endoplasmic reticulum)
   Genes: gp___ONE____ZERO____ZERO____SIX____EIGHT____NINE____ONE____NINE____TWO__

3274. ST3 beta-galactoside alpha-2,3-sialyltransferase 3 (MNXR104549)
   Cytidine-5'-Monophosphate-N-Acetyl-Beta-Neuraminate + D-Glucosylceramide => (Gal)3 (Glc)1 (GlcNac)1 (Cer)1 + Cytidine 5'-Monophosphate + H+  (Golgi apparatus)
   Genes: gp___ONE____ZERO____ZERO____SIX____EIGHT____NINE____ONE____EIGHT____SEVEN__

3275. Beta-galactoside alpha-2,3-sialyltransferase (MNXR104588)
   Cytidine-5'-Monophosphate-N-Acetyl-Beta-Neuraminate + Gq1C => Gp1C Alpha + Cytidine 5'-Monophosphate + H+  (Golgi apparatus)
   Genes: gp___ONE____ZERO____ZERO____SEVEN____FIVE____ZERO____SEVEN____SIX____SIX__

3276. steroid 17-alpha-hydroxylase/17,20 lyase (MNXR123888)
   a C21-steroid + oxygen + a reduced [NADPH-hemoprotein reductase] => a 17α-hydroxy-C21-steroid + H2O + an oxidized [NADPH-hemoprotein reductase]  (cytosol)
   Genes: gp_EGW__ZERO____ONE____NINE____SIX____TWO______FOUR____SIX______ONE__

3277. steroid 21-monooxygenase (MNXR123889)
   a C21-steroid + oxygen + a reduced [NADPH-hemoprotein reductase] => a 21-hydroxy-C21-steroid + H2O + an oxidized [NADPH-hemoprotein reductase]  (cytosol)
   Genes: gp_EGV__NINE____FIVE____TWO____FIVE____NINE______FOUR____SIX______ONE__

3278. STERYL-SULFATASE-RXN (MNXR104605)
   3-β-hydroxyandrost-5-en-17-one 3-sulfate + H2O => 3-β-hydroxyandrost-5-en-17-one + sulfate + H+  (cytosol)
   Genes: gp_EGW__ZERO____NINE____NINE____FOUR____ZERO______FOUR____SIX______ONE__ or gp_EGW__ONE____FOUR____FIVE____FOUR____ZERO______FOUR____SIX______ONE__ or gp_EGW__ZERO____NINE____TWO____SEVEN____FOUR______FOUR____SIX______ONE__ or gp_EGV__NINE____FOUR____SIX____EIGHT____SIX______FOUR____SIX______ONE__ or gp_EGW__ZERO____NINE____NINE____THREE____NINE______FOUR____SIX______ONE__

3279. Steryl-sulfatase (MNXR104605~~)
   H2O + 3Beta-Hydroxyandrost-5-En-17-One 3-Sulfate => H+ + 3Beta-Hydroxyandrost-5-En-17-One + Sulfate  (endoplasmic reticulum)
   Genes: gp___ONE____ZERO____ZERO____SEVEN____SEVEN____THREE____THREE____FIVE____TWO__ or gp___ONE____ZERO____ZERO____SEVEN____SEVEN____THREE____ZERO____SIX____ZERO__

3280. Steryl-sulfatase (MNXR104606~~)
   Estrone 3-Sulfate + H2O => Estrone + H+ + Sulfate  (endoplasmic reticulum)
   Genes: gp___ONE____ZERO____ZERO____SEVEN____SEVEN____THREE____THREE____FIVE____TWO__ or gp___ONE____ZERO____ZERO____SEVEN____SEVEN____THREE____ZERO____SIX____ZERO__

3281. Sucrose hydrolyzing enxyme  extracellular (MNXR146419~)
   H2O + Sucrose => D-Fructose + D-Glucose  (extracellular)
   Genes: gp___ONE____ZERO____ZERO____SEVEN____SEVEN____THREE____SIX____TWO____ZERO__ or gp___ONE____ZERO____ZERO____SEVEN____SIX____NINE____ZERO____ONE____SIX__

3282. tau-protein kinase (MNXR108391)
   ATP + a tau protein <=> ADP + an O-phospho-tau protein  (cytosol)
   Genes: gp_EGV__NINE____ONE____SEVEN____EIGHT____SEVEN______FOUR____SIX______ONE__ or gp_EGW__ONE____ZERO____FOUR____FIVE____FOUR______FOUR____SIX______ONE__ or gp_EGV__NINE____THREE____FOUR____FIVE____THREE______FOUR____SIX______ONE__ or gp_EGW__ZERO____FIVE____THREE____THREE____NINE______FOUR____SIX______ONE__ or gp_EGV__NINE____TWO____SIX____FIVE____SEVEN______FOUR____SIX______ONE__ or gp_EGW__ZERO____SEVEN____FOUR____NINE____SIX______FOUR____SIX______ONE__ or gp_EGV__NINE____NINE____SEVEN____TWO____THREE______FOUR____SIX______ONE__ or gp_EGV__NINE____TWO____FIVE____THREE____SIX______FOUR____SIX______ONE__ or gp_EGV__NINE____SEVEN____TWO____TWO____FOUR______FOUR____SIX______ONE__ or gp_EGW__ZERO____NINE____THREE____TWO____SIX______FOUR____SIX______ONE__ or gp_EGW__ONE____FIVE____ONE____FOUR____TWO______FOUR____SIX______ONE__ or gp_EGW__ZERO____THREE____SIX____THREE____EIGHT______FOUR____SIX______ONE__ or gp_EGW__ZERO____TWO____FOUR____TWO____SEVEN______FOUR____SIX______ONE__

3283. THIOETHER-S-METHYLTRANSFERASE-RXN (MNXR107587)
   S-adenosyl-L-methionine + dimethyl sulfide => S-adenosyl-L-homocysteine + trimethyl sulfonium  (cytosol)
   Genes: gp_EGV__NINE____THREE____TWO____SIX____FIVE______FOUR____SIX______ONE__ or gp_EGW__ZERO____FIVE____ONE____NINE____FOUR______FOUR____SIX______ONE__

3284. thiol oxidase (MNXR146835)
   oxygen + 2 R'C(R)SH => R'C(R)S-S(R)CR' + hydrogen peroxide  (cytosol)
   Genes: gp_EGW__ONE____ZERO____ONE____FIVE____ZERO______FOUR____SIX______ONE__ or gp_EGW__ZERO____FOUR____FOUR____FOUR____ONE______FOUR____SIX______ONE__ or gp_EGV__NINE____ONE____SIX____FIVE____NINE______FOUR____SIX______ONE__ or gp_EGW__ONE____TWO____SEVEN____SIX____EIGHT______FOUR____SIX______ONE__

3285. Thiamine-triphosphatase (MNXR104825~)
   H2O + Thiamine-Triphosphate => Orthophosphate + H+ + Thiamine Diphosphate  (cytosol)
   Genes: gp___ONE____ZERO____ZERO____SEVEN____SIX____FOUR____THREE____FIVE____ONE__

3286. Threonine synthase (MNXR104846)
   H2O + O-Phosphonato-L-Homoserine => Orthophosphate + L-Threonine  (cytosol)
   Genes: gp___ONE____ZERO____ZERO____SEVEN____FIVE____SEVEN____NINE____THREE____ONE__

3287. L-threonine deaminase (MNXR103402~)
   L-Threonine => 2-Oxobutanoate + Ammonium  (cytosol)
   Genes: gp___ONE____ZERO____ZERO____SEVEN____SIX____NINE____TWO____TWO____FOUR__ or gp___ONE____ZERO____ZERO____SEVEN____SIX____EIGHT____NINE____FOUR____EIGHT__

3288. Tolyl methylhydroxylation of torasemide in hepatocytes (MNXR163004)
   NADPH + H+ + Oxygen + Torasemide => H2O + NADP+ + Torasemide-M1  (endoplasmic reticulum)
   Genes: gp___ONE____ONE____THREE____EIGHT____THREE____ZERO____SIX____SIX____THREE__

3289. Oxidation of torasemide-M1 to M5 in hepatocytes (MNXR163008)
   Oxygen + Torasemide-M1 => H2O + H+ + Torasemide-M5  (endoplasmic reticulum)
   Genes: gp___ONE____ONE____THREE____EIGHT____THREE____ZERO____SIX____SIX____THREE__

3290. Thiamine diphosphokinase (MNXR104886~)
   ATP + Thiamin => Thiamine Diphosphate + AMP + H+  (cytosol)
   Genes: gp___ONE____ZERO____ZERO____SEVEN____SIX____EIGHT____FOUR____FOUR____FOUR__

3291. Thioredoxin (ubiquinone 10) reductase (NADPH) (MNXR104922)
   NADPH + H+ + Ubiquinone-10 => NADP+ + Ubiquinol-10  (cytosol)
   Genes: gp___ONE____ZERO____ZERO____SEVEN____SEVEN____ONE____FIVE____NINE____FOUR__

3292. Thioredoxin (ubiquinone 10) reductase (NADH) (MNXR104923)
   NADH + H+ + Ubiquinone-10 => NAD+ + Ubiquinol-10  (cytosol)
   Genes: gp___ONE____ZERO____ZERO____SEVEN____SEVEN____ONE____FIVE____NINE____FOUR__

3293. Alpha,alpha-trehalase (MNXR95163)
   H2O + Trehalose => 2 D-Glucose  (cytosol)
   Genes: (gp___ONE____ONE____EIGHT____TWO____THREE____EIGHT____ZERO____THREE____NINE__ and gp___ONE____ZERO____ZERO____SEVEN____FIVE____SEVEN____FIVE____FOUR____SIX__) or gp___ONE____ZERO____ZERO____SEVEN____FIVE____NINE____FIVE____FOUR____TWO__

3294. Alpha,alpha-trehalase (MNXR95163~)
   H2O + Trehalose => 2 D-Glucose  (extracellular)
   Genes: gp___ONE____ZERO____ZERO____SEVEN____FIVE____NINE____FIVE____FOUR____TWO__

3295. Formation of triol metabolite of pravastatin in hepatocytes (MNXR163035)
   2 NADPH + 2 H+ + 2 Oxygen + pravastatin => Hydrogen Peroxide + 2 NADP+ + triol metabolite of pravastatin  (endoplasmic reticulum)
   Genes: gp___ONE____ZERO____ZERO____SEVEN____SEVEN____THREE____ZERO____FIVE____NINE__ or gp___ONE____ZERO____ZERO____SEVEN____SIX____SIX____FIVE____TWO____FOUR__ or gp___ONE____ZERO____ZERO____SEVEN____SEVEN____THREE____THREE____FIVE____ONE__

3296. Oxidation of triol metabolite to 3-keto-5,6,-dihydroxy-pravastatin in hepatocytes (MNXR154047)
   NADPH + H+ + Oxygen + triol metabolite of pravastatin => NADP+ + 3-keto-5,6,-dihydroxy-pravastatin + 2 H2O  (endoplasmic reticulum)
   Genes: gp___ONE____ZERO____ZERO____SEVEN____SEVEN____THREE____ZERO____FIVE____NINE__ or gp___ONE____ZERO____ZERO____SEVEN____SIX____SIX____FIVE____TWO____FOUR__ or gp___ONE____ZERO____ZERO____SEVEN____SEVEN____THREE____THREE____FIVE____ONE__

3297. tRNA (adenine-N6-)-methyltransferase (MNXR146986)
   S-adenosyl-L-methionine + an adenine in tRNA => S-adenosyl-L-homocysteine + an N6-methyladenine in tRNA + H+  (cytosol)
   Genes: gp_EGW__ZERO____SEVEN____NINE____TWO____FIVE______FOUR____SIX______ONE__

3298. CCA tRNA nucleotidyltransferase (MNXR124069)
   a tRNA precursor + 2 CTP + ATP => a tRNA containing a 3' CCA end + 3 diphosphate  (cytosol)
   Genes: gp_EGV__NINE____TWO____ZERO____TWO____SEVEN______FOUR____SIX______ONE__

3299. tRNA m7G46 methyltransferase (MNXR124070)
   S-adenosyl-L-methionine + a guanine46 in tRNA => an N7-methylguanine46 in tRNA + S-adenosyl-L-homocysteine  (cytosol)
   Genes: gp_EGW__ZERO____TWO____TWO____NINE____ONE______FOUR____SIX______ONE__

3300. tRNA pseudouridine38-40 synthase (MNXR124072)
   a uridine38-40 in tRNA => a pseudouridine38-40 in tRNA  (cytosol)
   Genes: gp_EGW__ZERO____TWO____FOUR____THREE____ZERO______FOUR____SIX______ONE__ or gp_EGV__NINE____TWO____SIX____ZERO____ONE______FOUR____SIX______ONE__

3301. tRNA(m5U54)methyltransferase (MNXR124073)
   S-adenosyl-L-methionine + a uracil54 in tRNA => a 5-methyluracil54 in tRNA + S-adenosyl-L-homocysteine + H+  (cytosol)
   Genes: gp_EGW__ZERO____THREE____EIGHT____EIGHT____FIVE______FOUR____SIX______ONE__ or gp_EGW__ZERO____THREE____EIGHT____EIGHT____EIGHT______FOUR____SIX______ONE__ or gp_EGW__ZERO____THREE____EIGHT____EIGHT____NINE______FOUR____SIX______ONE__ or gp_EGW__ZERO____THREE____EIGHT____NINE____ZERO______FOUR____SIX______ONE__ or gp_EGW__ZERO____THREE____EIGHT____EIGHT____SIX______FOUR____SIX______ONE__ or gp_EGV__NINE____FOUR____ONE____SIX____SEVEN______FOUR____SIX______ONE__ or gp_EGV__NINE____SEVEN____SIX____ZERO____ZERO______FOUR____SIX______ONE__ or gp_EGW__ZERO____THREE____EIGHT____EIGHT____SEVEN______FOUR____SIX______ONE__

3302. L Tryptophanoxygen 2 3 oxidoreductase  decyclizing (MNXR146592~)
   Oxygen + L-Tryptophan => N-Formyl-L-Kynurenine  (cytosol)
   Genes: gp___ONE____ZERO____ZERO____SEVEN____SIX____EIGHT____ONE____TWO____SIX__ or gp___ONE____ZERO____ZERO____SEVEN____FIVE____FOUR____ONE____ONE____ONE__ or gp___ONE____ZERO____ZERO____SEVEN____FIVE____FOUR____FOUR____ZERO____TWO__

3303. N Formyl L kynurenine amidohydrolase (MNXR153574~)
   H2O + N-Formyl-L-Kynurenine => Formate + L-Kynurenine + H+  (cytosol)
   Genes: gp___ONE____ZERO____ZERO____SEVEN____SEVEN____THREE____TWO____ONE____ONE__

3304. Kynureninase (MNXR100946)
   L-Kynurenine + H2O => H+ + L-Alanine + Anthranilate  (cytosol)
   Genes: gp___ONE____ZERO____ZERO____SEVEN____SEVEN____ONE____FOUR____FOUR____EIGHT__

3305. Kynurenine 3 monooxygenase (MNXR100947)
   H+ + L-Kynurenine + NADPH + Oxygen => H2O + 3-Hydroxy-L-Kynurenine + NADP+  (cytosol)
   Genes: gp___ONE____ZERO____ZERO____SEVEN____SEVEN____TWO____NINE____TWO____FIVE__

3306. 3 Hydroxy L kynurenine hydrolase (MNXR100656~)
   H2O + 3-Hydroxy-L-Kynurenine => 3-Hydroxyanthranilate + L-Alanine  (cytosol)
   Genes: gp___ONE____ZERO____ZERO____SEVEN____SEVEN____ONE____FOUR____FOUR____EIGHT__

3307. 3 hydroxyanthranilate 3 4 dioxygenase (MNXR94889~)
   3-Hydroxyanthranilate + Oxygen => Cis,Cis-2-Amino-3-(3-Oxoprop-1-Enyl)But-2-Enedioate + H+  (cytosol)
   Genes: gp___ONE____ZERO____ZERO____SEVEN____FIVE____NINE____FIVE____SIX____SIX__

3308. Picolinic acid decarboxylase (MNXR102410~)
   Cis,Cis-2-Amino-3-(3-Oxoprop-1-Enyl)But-2-Enedioate + H+ => CO2 + 2-Aminomuconate 6-Semialdehyde  (cytosol)
   Genes: gp___ONE____ZERO____ZERO____SEVEN____SEVEN____ONE____TWO____SIX____SIX__

3309. L-Formylkynurenine hydrolase (MNXR101060)
   N-Formyl-L-Kynurenine + H2O => L-Alanine + N-Formylanthranilate + H+  (cytosol)
   Genes: gp___ONE____ZERO____ZERO____SEVEN____SEVEN____ONE____FOUR____FOUR____EIGHT__

3310. Tyrosinase: 5, 6-Dihydroxyindole Oxygen Oxidoreductase (MNXR149014)
   2 Dopaminochrome + Oxygen => 2 H2O + 2 Indole-5,6-Quinone  (cytosol)
   Genes: gp___ONE____ZERO____ZERO____SEVEN____FIVE____TWO____TWO____NINE____FOUR__

3311. UDP-D-glucuronate decarboxylase, Golgi apparatus (MNXR105068~)
   Uridine-5'-Diphosphate-Glucuronate + H+ => CO2 + Uridine-5'-Diphosphate-Alpha-D-Xylose  (Golgi apparatus)
   Genes: gp___ONE____ZERO____ZERO____SEVEN____SIX____THREE____FOUR____SEVEN____ONE__

3312. UDPgalactose:D-glucose 4-beta-D-galactosyltransferase, Golgi apparatus (MNXR189896)
   D-Glucose + Uridine-5'-Diphosphate-D-Galactose => Lactose + H+ + Uridine Diphosphate  (Golgi apparatus)
   Genes: (gp___ONE____ZERO____ZERO____SIX____EIGHT____NINE____FOUR____THREE____ZERO__ and gp___ONE____ZERO____ZERO____SEVEN____FIVE____EIGHT____SEVEN____TWO____FOUR__) or gp___ONE____ZERO____ZERO____SIX____EIGHT____NINE____FOUR____THREE____FOUR__

3313. Ceramide glucosyltransferase (MNXR143434)
   N-Acylsphingosine + Uridine-5'-Diphosphate-Glucose => D-Glucosyl-N-Acylsphingosine + H+ + Uridine Diphosphate  (endoplasmic reticulum)
   Genes: gp___ONE____ZERO____ZERO____SIX____EIGHT____NINE____FOUR____THREE____TWO__

3314. UDP-glucuronosyltransferase 1-10 precursor, microsomal (MNXR146698)
   Bilirubin + 2 Uridine-5'-Diphosphate-Glucuronate => Bis(Beta-Glucosyluronate)Bilirubin + 2 Uridine Diphosphate  (endoplasmic reticulum)
   Genes: gp___ONE____ZERO____ZERO____SEVEN____FIVE____FIVE____FOUR____TWO____THREE__

3315. UDP-glucuronosyltransferase 1-10 precursor, microsomal (13-cis) (MNXR105101)
   13-Cis-Retinoate + Uridine-5'-Diphosphate-Glucuronate => 13-Cis-Retinoyl Glucuronide + Uridine Diphosphate  (endoplasmic reticulum)
   Genes: gp___ONE____ZERO____ZERO____SEVEN____FIVE____ZERO____THREE____FOUR____ZERO__ or (gp___ONE____ZERO____ZERO____SEVEN____FIVE____ONE____THREE____TWO____FIVE__ and gp___ONE____ZERO____ZERO____SEVEN____FIVE____ONE____SEVEN____NINE____EIGHT__ and gp___ONE____ZERO____ZERO____SEVEN____SIX____THREE____FOUR____THREE____ZERO__) or gp___ONE____ZERO____ZERO____SEVEN____SIX____TWO____THREE____EIGHT____ZERO__ or gp___ONE____ZERO____ZERO____SEVEN____FIVE____FIVE____FOUR____TWO____THREE__

3316. UDP-glucuronosyltransferase 1-10 precursor, microsomal (MNXR188972)
   Uridine-5'-Diphosphate-Glucuronate + Estriol => 16-Glucuronide-Estriol + Uridine Diphosphate  (endoplasmic reticulum)
   Genes: (gp___ONE____ZERO____ZERO____SEVEN____FIVE____ONE____THREE____TWO____FIVE__ and gp___ONE____ZERO____ZERO____SEVEN____FIVE____ONE____SEVEN____NINE____EIGHT__ and gp___ONE____ZERO____ZERO____SEVEN____SIX____THREE____FOUR____THREE____ZERO__) or gp___ONE____ZERO____ZERO____SEVEN____SIX____TWO____THREE____EIGHT____ZERO__ or gp___ONE____ZERO____ZERO____SEVEN____FIVE____ZERO____THREE____FOUR____ZERO__

3317. GTP:uridine 5'-phosphotransferase (MNXR188988~)
   uridine + GTP => H+ + UMP + GDP  (cytosol)
   Genes: gp_EGW__ONE____ONE____ZERO____EIGHT____NINE______FOUR____SIX______ONE__ or gp_EGW__ZERO____EIGHT____NINE____SEVEN____FOUR______FOUR____SIX______ONE__ or gp_EGV__NINE____TWO____NINE____ONE____NINE______FOUR____SIX______ONE__ or gp_EGW__ONE____ONE____ZERO____NINE____ONE______FOUR____SIX______ONE__

3318. Very-long-chain-fatty-acid-CoA ligase (MNXR105206)
   ATP + CoA + 3Alpha,7Alpha-Dihydroxy-5Beta-Cholestanate => AMP + 3Alpha,7Alpha-Dihydroxy-5Beta-Cholestanoyl Coenzyme A + Diphosphate  (compartment x)
   Genes: gp___ONE____ZERO____ZERO____SEVEN____FIVE____FOUR____ONE____NINE____ZERO__ or gp___ONE____ZERO____ZERO____SEVEN____SIX____FIVE____FIVE____SIX____SEVEN__

3319. Very-long-chain-fatty-acid-CoA ligase (MNXR105206~)
   ATP + CoA + 3Alpha,7Alpha-Dihydroxy-5Beta-Cholestanate => AMP + 3Alpha,7Alpha-Dihydroxy-5Beta-Cholestanoyl Coenzyme A + Diphosphate  (endoplasmic reticulum)
   Genes: gp___ONE____ZERO____ZERO____SEVEN____FIVE____FOUR____ONE____NINE____ZERO__ or gp___ONE____ZERO____ZERO____SEVEN____SIX____FIVE____FIVE____SIX____SEVEN__

3320. Very-long-chain-fatty-acid-CoA ligase (MNXR189012~)
   CoA + ATP + 3Alpha,7Alpha,12Alpha-Trihydroxy-5Beta-Cholestanoate => AMP + (25R)-3Alpha,7Alpha,12Alpha-Trihydroxy-5Beta-Cholestan-26-Oyl Coenzyme A + Diphosphate  (compartment x)
   Genes: gp___ONE____ZERO____ZERO____SEVEN____FIVE____FOUR____ONE____NINE____ZERO__

3321. Very-long-chain-fatty-acid-CoA ligase (MNXR189012~~)
   ATP + CoA + 3Alpha,7Alpha,12Alpha-Trihydroxy-5Beta-Cholestanoate => AMP + (25R)-3Alpha,7Alpha,12Alpha-Trihydroxy-5Beta-Cholestan-26-Oyl Coenzyme A + Diphosphate  (endoplasmic reticulum)
   Genes: gp___ONE____ZERO____ZERO____SEVEN____FIVE____FOUR____ONE____NINE____ZERO__

3322. Xanthine oxidase (MNXR146743~)
   H2O + Hypoxanthine + Oxygen => Hydrogen Peroxide + Xanthine  (compartment x)
   Genes: gp___ONE____ZERO____ZERO____SEVEN____SIX____SIX____SIX____TWO____SIX__

3323. Xanthine dehydrogenase, peroxisomal (MNXR105225~~)
   H2O + NAD+ + Xanthine => NADH + H+ + Urate  (compartment x)
   Genes: gp___ONE____ZERO____ZERO____SEVEN____SIX____SIX____SIX____TWO____SIX__

3324. Xanthine  oxidase,peroxisomal (MNXR146741~)
   Oxygen + H2O + Xanthine => Hydrogen Peroxide + Urate  (compartment x)
   Genes: gp___ONE____ZERO____ZERO____SEVEN____SIX____SIX____SIX____TWO____SIX__

3325. Hydrolysis of 1-Linoleoyl-Cholesterol, Cholesterol-Ester (18:2, Delta 9, 12) (MNXR163282)
   1-Linoleoyl-Cholesterol, Cholesterol-Ester (18:2, Delta 9, 12) + H2O => H+ + Cholesterol + Linoleate  (compartment l)
   Genes: gp___ONE____ZERO____ZERO____SEVEN____FIVE____NINE____ZERO____SIX____ZERO__ or gp___ONE____ZERO____ZERO____SEVEN____SEVEN____ONE____FIVE____FOUR____NINE__

3326. Hydrolysis of 1-Gamma-Linolenoyl-Cholesterol, Cholesterol-Ester (18:3, Delta 6, 9, 12) (MNXR163283)
   H2O + 1-Gamma-Linolenoyl-Cholesterol, Cholesterol-Ester (18:3, Delta 6, 9, 12) => Gamma-Linolenate + Cholesterol + H+  (compartment l)
   Genes: gp___ONE____ZERO____ZERO____SEVEN____FIVE____NINE____ZERO____SIX____ZERO__ or gp___ONE____ZERO____ZERO____SEVEN____SEVEN____ONE____FIVE____FOUR____NINE__

3327. Hydrolysis of 1-Timnodnoyl-Cholesterol, Cholesterol-Ester (20:5, Delta 5, 8, 11, 14, 17) (MNXR158799)
   1-Timnodnoyl-Cholesterol, Cholesterol-Ester (20:5, Delta 5,8,11,14,17) + H2O => Timnodonic Acid C20:5, N-3 + Cholesterol + H+  (compartment l)
   Genes: gp___ONE____ZERO____ZERO____SEVEN____FIVE____NINE____ZERO____SIX____ZERO__ or gp___ONE____ZERO____ZERO____SEVEN____SEVEN____ONE____FIVE____FOUR____NINE__

3328. Hydrolysis of Cholesteryl Docosahexanoate, Cholesterol-Ester (22:6, Delta 4, 7, 10, 13, 16, 19) (MNXR163284)
   H2O + Cholesteryl Docosahexanoate, Cholesterol-Ester (22:6, Delta 4,7,10,13,16,19) => Cholesterol + Cervonic Acid, C22:6 N-3 + H+  (compartment l)
   Genes: gp___ONE____ZERO____ZERO____SEVEN____FIVE____NINE____ZERO____SIX____ZERO__ or gp___ONE____ZERO____ZERO____SEVEN____SEVEN____ONE____FIVE____FOUR____NINE__

3329. Xylulokinase (MNXR146759)
   ATP + D-Xylulose => D-Xylulose 5-Phosphate + ADP + H+  (cytosol)
   Genes: gp___ONE____ZERO____ZERO____SEVEN____FIVE____ZERO____FIVE____SEVEN____SEVEN__

3330. Xylose reductase (MNXR105261)
   NADPH + H+ + Aldehydo-D-Xylose <=> Xylitol + NADP+  (cytosol)
   Genes: gp___ONE____ZERO____ZERO____SEVEN____FIVE____ONE____TWO____SEVEN____TWO__ or gp___ONE____ZERO____ZERO____SIX____EIGHT____NINE____THREE____ONE____EIGHT__

3331. Xylulose reductase (MNXR151768~)
   NADPH + H+ + L-Xylulose <=> NADP+ + Xylitol  (cytosol)
   Genes: gp___ONE____ZERO____ZERO____SEVEN____SIX____NINE____EIGHT____TWO____FIVE__